Pathway: Glyoxylate and dicarboxylate metabolism - Aeromonas hydrophila ML09-119
KEGG pathway ahy00630
Organism: Aeromonas hydrophila ML09-119 (Prokaryotes > Bacteria > other Gammaproteobacteria > Aeromonas)
Genes are placed on KEGG's reference pathway by orthology. The organism may not use every step.
Class: Metabolism > Carbohydrate metabolism

## Glyoxylate cycle (module M00012, complete in this genome)
1) Acetyl-CoA + Oxaloacetate <=> Citrate. Citrate + CoA <=> Acetyl-CoA + H2O + Oxaloacetate (R00351, EC 2.3.3.1). Catalysed by citrate synthase: AHML_10385.
2) Citrate <=> cis-Aconitate. Citrate <=> cis-Aconitate + H2O (R01325, EC 4.2.1.3). Catalysed by aconitate hydratase 2 / 2-methylisocitrate dehydratase: AHML_20430.
3) cis-Aconitate <=> Isocitrate. Isocitrate <=> cis-Aconitate + H2O (R01900, EC 4.2.1.3). Catalysed by aconitate hydratase 2 / 2-methylisocitrate dehydratase: AHML_20430.
4) Isocitrate => Glyoxylate. Isocitrate <=> Succinate + Glyoxylate (R00479, EC 4.1.3.1). Catalysed by isocitrate/methylisocitrate lyase: AHML_15180.
5) Acetyl-CoA + Glyoxylate <=> (S)-Malate. (S)-Malate + CoA <=> Acetyl-CoA + H2O + Glyoxylate (R00472, EC 2.3.3.9). Catalysed by malate synthase: AHML_15175.
6) (S)-Malate <=> Oxaloacetate. (S)-Malate + NAD+ <=> Oxaloacetate + NADH + H+ (R00342, EC 1.1.1.37). Catalysed by malate dehydrogenase: AHML_03385.

## Further reactions
Acetyl-CoA => Acetoacetyl-CoA. 2 Acetyl-CoA <=> CoA + Acetoacetyl-CoA (R00238, EC 2.3.1.9). Catalysed by acetyl-CoA C-acetyltransferase: AHML_12330.
Acetoacetyl-CoA => (R)-3-Hydroxybutanoyl-CoA. (R)-3-Hydroxybutanoyl-CoA + NADP+ <=> Acetoacetyl-CoA + NADPH + H+ (R01977, EC 1.1.1.36). Catalysed by acetoacetyl-CoA reductase: AHML_10535.
2-Phosphoglycolate => Glycolate. 2-Phosphoglycolate + H2O <=> Glycolate + Orthophosphate (R01334, EC 3.1.3.18). Catalysed by phosphoglycolate phosphatase: AHML_17070.
Hydrogen peroxide => Oxygen. 2 Hydrogen peroxide <=> Oxygen + 2 H2O (R00009, EC 1.11.1.6). Catalysed by catalase: AHML_21115.
Glycine => L-Serine. 5,10-Methylenetetrahydrofolate + Glycine + H2O <=> Tetrahydrofolate + L-Serine (R00945, EC 2.1.2.1). Catalysed by glycine hydroxymethyltransferase: glyA (AHML_17825).
Hydroxypyruvate => D-Glycerate. D-Glycerate + NAD+ <=> Hydroxypyruvate + NADH + H+ (R01388, EC 1.1.1.29). Catalysed by glycerate dehydrogenase: AHML_17300.
Glycine => Ammonia. Glycine + Tetrahydrofolate + NAD+ <=> 5,10-Methylenetetrahydrofolate + Ammonia + CO2 + NADH + H+ (R01221, EC 1.4.1.27). Catalysed by glycine cleavage system P protein (glycine dehydrogenase): AHML_09525; dihydrolipoyl dehydrogenase: AHML_20460; glycine cleavage system T protein (aminomethyltransferase): gcvT (AHML_09515); glycine cleavage system H protein: AHML_09520.
Formate <=> CO2. Formate + NAD+ <=> H+ + CO2 + NADH (R00519, EC 1.17.1.9). Catalysed by formate dehydrogenase major subunit: AHML_16515; formate dehydrogenase iron-sulfur subunit: AHML_16510; formate dehydrogenase subunit gamma: AHML_16505.
Glycolate <=> Glyoxylate. Glycolate + NAD+ <=> Glyoxylate + NADH + H+ (R00717, EC 1.1.1.29). Catalysed by glycerate dehydrogenase: AHML_17300.
L-Glutamate => L-Glutamine. ATP + L-Glutamate + Ammonia <=> ADP + Orthophosphate + L-Glutamine (R00253, EC 6.3.1.2). Catalysed by glutamine synthetase: AHML_01365, AHML_21800.
D-Glycerate => 2-Phospho-D-glycerate. D-Glycerate + ATP <=> 2-Phospho-D-glycerate + ADP (R08572, EC 2.7.1.165). Catalysed by glycerate 2-kinase: AHML_03300.
Acetate => Acetyl-CoA. ATP + Acetate + CoA <=> AMP + Diphosphate + Acetyl-CoA (R00235, EC 6.2.1.1). Catalysed by acetyl-CoA synthetase: AHML_17870.
4-Hydroxy-2-oxoglutarate <=> Pyruvate + Glyoxylate (R00470, EC 4.1.3.42). Catalysed by 2-dehydro-3-deoxyphosphogluconate aldolase / (4S)-4-hydroxy-2-oxoglutarate aldolase: AHML_01425.
N-Formylderivatives => Formate. 10-Formyltetrahydrofolate + H2O <=> Formate + Tetrahydrofolate (R00944, EC 3.5.1.10). Catalysed by formyltetrahydrofolate deformylase: purU (AHML_06880).

## Compounds on the reference map, across all species
Oxygen; CO2; Ammonia; Pyruvate; Acetyl-CoA; L-Glutamate; 2-Oxoglutarate; Hydrogen peroxide; Acetate; Oxaloacetate; Glycine; Succinate; Glyoxylate; Formate; L-Glutamine; L-Serine; Succinyl-CoA; Propanoyl-CoA; Glycerone phosphate; Butanoyl-CoA; (S)-Malate; Citrate; Glycolate; Hydroxypyruvate; 3-Phospho-D-glycerate; Oxalate; D-Glycerate; Glycolaldehyde; Isocitrate; Oxalyl-CoA; Acetoacetyl-CoA; cis-Aconitate; meso-Tartaric acid; 2-Phospho-D-glycerate; (S)-Methylmalonyl-CoA; Formyl-CoA; Crotonoyl-CoA; Pentanoyl-CoA; (R,R)-Tartaric acid; Dihydroxyfumarate; 2-Phosphoglycolate; 4-Hydroxy-2-oxoglutarate; 2-Hydroxy-3-oxopropanoate; D-Ribulose 1,5-bisphosphate; (R)-Methylmalonyl-CoA; Ethylene glycol; Mesaconate; 3-Ethylmalate; 3-Oxalomalate; 3-Propylmalate; Formyl phosphate; 2-Hydroxy-3-oxoadipate; 2-Hydroxy-3-oxosuccinate; trans-2,3-Epoxysuccinate; (R)-3-Hydroxybutanoyl-CoA; L-threo-3-Methylaspartate; L-Malyl-CoA; L-erythro-3-Methylmalyl-CoA; 2-Methylfumaryl-CoA; N-Formylderivatives; (2S)-Ethylmalonyl-CoA; (2S)-Methylsuccinyl-CoA; (2R)-Ethylmalonyl-CoA; D-Ribulose 1-phosphate

## Modules complete in this genome
Glyoxylate cycle (M00012)
Glycine cleavage system (M00621)

## Related pathways
Glycolysis / Gluconeogenesis; Citrate cycle (TCA cycle); Pentose phosphate pathway; Ascorbate and aldarate metabolism; Fatty acid degradation; Purine metabolism; Alanine, aspartate and glutamate metabolism; Glycine, serine and threonine metabolism; Pyruvate metabolism; Carbon fixation by Calvin cycle; Vitamin B6 metabolism; Nitrogen metabolism
